KBase model GCF_000091125.1, a genome-scale metabolic model of Sphingobium indicum UT26S: subsystems with one or two reactions
The model file names no subsystems; reactions are grouped by the subsystem or pathway that their identifiers have in BiGG, VMH, KEGG or MetaCyc, so a group may be only a fragment of its pathway.

Cysteine Metabolism
- H2O + ATP + GTP + Sulfate <=> Phosphate + PPi + GDP + H+ + APS in the cytosol. Sulfate adenyltransferase, encoded by cysN [SJA_RS16935] and cysD [SJA_RS16940].
- H2S2O3 + O-Acetyl-L-serine + trdrd => Acetate + H+ + Sulfite + L-Cysteine + trdox in the cytosol. O3-acetyl-L-serine:thiosulfate 2-amino-2-carboxyethyltransferase (reducing, L-cysteine-forming) (EC 2.5.1.47, 2.5.1.49), encoded by SJA_RS13330 and cysK [SJA_RS04775].

glycerol-3-phosphate to cytochrome bo oxidase electron transfer
- Glycerol-3-phosphate + Ubiquinone-8 => Glycerone-phosphate + Ubiquinol-8 in the cytosol. sn-glycerol 3-phosphate:ubiquinone-8 oxidoreductase (EC 1.1.5.3, 1.1.99.5), encoded by SJA_RS03430.
- Glycerol-3-phosphate + 2-Demethylmenaquinone 8 => Glycerone-phosphate + 2-Demethylmenaquinol 8 in the cytosol. anaerobic glycerol-3-phosphate dehydrogenase (EC 1.1.5.3, 1.1.99.5), encoded by SJA_RS03430.

superpathway of (Kdo)2-lipid A biosynthesis
- D-Arabinose5-phosphate <=> D-Ribulose5-phosphate in the cytosol. D-arabinose-5-phosphate aldose-ketose-isomerase (EC 5.3.1.13), encoded by SJA_RS14825.

(aminomethyl)phosphonate degradation
- H2O + PPi => 2 Phosphate + H+ in the cytosol. diphosphate phosphohydrolase (EC 3.6.1.1), encoded by ppa [SJA_RS00290].

Tryptophan metabolism
- O2 + L-Tryptophan => H2O + CO2 + Indole-3-acetamide in the cytosol. L-Tryptophan:oxygen 2-oxidoreductase(decarboxylating) (EC 1.13.12.3), encoded by SJA_RS17570.

Transport, Vacuolar
- H2O [cytosol] => H2O [extracellular space]. H2Ot5, no gene assigned.
- L-Glutamate [extracellular space] + H+ [extracellular space] <=> L-Glutamate [cytosol] + H+ [cytosol]. GLUt2, encoded by SJA_RS06875.

Purine and Pyrimidine Biosynthesis
- S-Dihydroorotate + Menaquinone 8 => Orotate + Menaquinol 8 in the cytosol. dihydroorotic acid (menaquinone-8) (EC 1.3.3.1), encoded by SJA_RS16070.

Methane metabolism
- H2O + D-fructose-1,6-bisphosphate => Phosphate + D-fructose-6-phosphate in the cytosol. D-Fructose-1,6-bisphosphate 1-phosphohydrolase (EC 3.1.3.11), encoded by glpX [SJA_RS03450] or SJA_RS05410.
- D-fructose-1,6-bisphosphate <=> Glycerone-phosphate + Glyceraldehyde3-phosphate in the cytosol. D-fructose-1,6-bisphosphate D-glyceraldehyde-3-phosphate-lyase (glycerone-phosphate-forming) (EC 4.1.2.13), encoded by SJA_RS06180.

poly(ribitol phosphate) wall teichoic acid biosynthesis I (B. subtilis)
- UDP-N-acetyl-D-mannosamine + Undecaprenyl diphospho N-acetyl-glucosamine <=> UDP + N-Acetyl-beta-D-mannosaminyl-1,4-N-acetyl-D- glucosaminyldiphosphoundecaprenol in the cytosol. UDP-N-acetyl-D-mannosamine:N-acetyl-beta-D-glucosaminyldiphosphoundecaprenol beta-1,4-N-acetylmannosaminyltransferase (EC 2.4.1.187), encoded by SJA_RS09095.

Cyanoamino acid metabolism
- L-Glutamate + L-3-Cyanoalanine <=> H2O + gamma-Glutamyl-beta-cyanoalanine in the cytosol. (5-Glutamyl)-peptide:amino-acid 5-glutamyltransferase (EC 2.3.2.2), encoded by SJA_RS17555 and ggt [SJA_RS16075] and SJA_RS17545.

Vitamin B12 metabolism
- 0.5 O2 + H+ + Precorrin 3A <=> Precorrin 3B in the cytosol. Precorrin 3A + Oxygen <=> Precorrin 3B, encoded by SJA_RS18205.

catechol degradation to beta-ketoadipate
- Muconolactone <=> H+ + cis,cis-Muconate in the cytosol. 2,5-Dihydro-5-oxofuran-2-acetate lyase (decyclizing) (EC 5.5.1.1), encoded by SJA_RS09985 and SJA_RS11960 and dgcA [SJA_RS03515].
- Muconolactone <=> 3-oxoadipate-enol-lactone in the cytosol. 5-oxo-2,5-dihydrofuran-2-acetate delta3-delat2-isomerase (EC 5.3.3.4), encoded by catC [SJA_RS11955].

superpathway of phospholipid biosynthesis I (bacteria)
- Glycerol-3-phosphate + strcoa => CoA + 1-octadecanoyl-sn-glycerol 3-phosphate in the cytosol. acyl-CoA:sn-glycerol-3-phosphate 1-O-acyltransferase (EC 2.3.1.15), encoded by plsY [SJA_RS08155] and plsX [SJA_RS15280].

Carbon fixation in photosynthetic organisms
- Sedoheptulose 1,7-bisphosphate <=> Glycerone-phosphate + D-Erythrose4-phosphate in the cytosol. Sedoheptulose 1,7-bisphosphate D-glyceraldehyde-3-phosphate-lyase (EC 4.1.2.-, 4.1.2.13), encoded by SJA_RS06180.
- D-fructose-6-phosphate + Glyceraldehyde3-phosphate <=> D-Xylulose5-phosphate + D-Erythrose4-phosphate in the cytosol. D-Fructose 6-phosphate:D-glyceraldehyde-3-phosphate glycolaldehyde transferase (EC 2.2.1.1), encoded by tkt [SJA_RS06165].

Peptidoglycan Metabolism
- ATP + NH3 + Undecaprenyl-diphospho-N-acetylmuramoyl-(N-acetylglucosamine)-L-alanyl-D-glutamyl-L-lysyl-D-alanyl-D-alanine => ADP + Phosphate + H+ + Undecaprenyl-diphospho-N-acetylmuramoyl-(N-acetylglucosamine)-L-alanyl-D-glutaminyl-L-lysyl-D-alanyl-D-alanine in the cytosol. Undecaprenyl-diphospho-N-acetylmuramoyl-(N-acetylglucosamine)- (EC 6.3.1.2), encoded by glnA [SJA_RS09165].

Transport, periplasmatic
- H+ [extracellular space] + Uridine [extracellular space] <=> H+ [cytosol] + Uridine [cytosol]. Uridine permease, encoded by SJA_RS16610.

superoxide radicals degradation
- 2 H+ + 2 O2- => O2 + H2O2 in the cytosol. Superoxide:superoxide oxidoreductase (EC 1.15.1.1), encoded by SJA_RS13090 or SJA_RS05840.

superpathway of chorismate metabolism
- H2O + GTP => Formate + H+ + 7,8-Dihydroneopterin 3'-triphosphate in the cytosol. GTP 7,8-8,9-dihydrolase (EC 3.5.4.16), encoded by folE [SJA_RS09810].
- 1-4-Dihydroxy-2-naphthoate + Farnesylfarnesylgeraniol => CO2 + PPi + 2-Demethylmenaquinol 8 in the cytosol. 1,4-dihydroxy-2-naphthoate octaprenyltransferase (EC 2.5.1.74), no gene assigned.

Lysine degradation
- 2-Oxo-6-aminocaproate => H2O + H+ + delta1-Piperideine-2-carboxylate in the cytosol. 6-Amino-2-oxohexanoate cyclation, no gene assigned.
- NADH + H+ + Crotonyl-CoA => NAD + Butyryl-CoA in the cytosol. Butanoyl-CoA:(acceptor) 2,3-oxidoreductase (EC 1.3.1.44, 1.3.8.1), encoded by SJA_RS18820 and SJA_RS01270 and SJA_RS06575 and SJA_RS12805 and SJA_RS18675.

Citric Acid Cycle
- Fumarate + Menaquinol 8 <=> Succinate + Menaquinone 8 in the cytosol. fumarate reductase (EC 1.3.99.1), encoded by sdhA [SJA_RS05040] or (sdhD [SJA_RS05035] and sdhC [SJA_RS05030]) or (sdhA [SJA_RS05040] and SJA_RS11565).
- Fumarate + 2-Demethylmenaquinol 8 <=> Succinate + 2-Demethylmenaquinone 8 in the cytosol. fumarate reductase (EC 1.3.99.1), encoded by sdhA [SJA_RS05040] or (sdhD [SJA_RS05035] and sdhC [SJA_RS05030]) or (sdhA [SJA_RS05040] and SJA_RS11565).

Oxidoreduction of electron transfer metabolites
- NADH [cytosol] + 4.5 H+ [cytosol] + Ubiquinone-8 [cytosol] <=> NAD [cytosol] + 3.5 H+ [extracellular space] + Ubiquinol-8 [cytosol]. NADH dehydrogenase (ubiquinone-8 & 3.5 protons) (EC 1.6.5.3), encoded by SJA_RS06220 and nuoG [SJA_RS06250] and SJA_RS06265 and SJA_RS06225 and nuoI [SJA_RS06260] and nuoF [SJA_RS06240] and nuoL [SJA_RS06275] and nuoN [SJA_RS06285] and nuoE [SJA_RS06235] and nuoK [SJA_RS06270] and SJA_RS06280 and nuoH [SJA_RS06255] and SJA_RS06215 and SJA_RS06230.

rubber biosynthesis
- Isopentenyldiphosphate + Farnesyldiphosphate => PPi + H+ + trans,trans,cis-Geranylgeranyl diphosphate in the cytosol. Farnesyl diphosphate:Isopentenyl diphosphate farnesyl cistransferase (EC 2.5.1.-), encoded by SJA_RS11445.

formaldehyde oxidation II (glutathione-dependent)
- NADP + S-(Hydroxymethyl)glutathione <=> NADPH + H+ + S-Formylglutathione in the cytosol. S-(hydroxymethyl)glutathione:NADP+ oxidoreductase (EC 1.1.1.284), encoded by SJA_RS12420.

ATP biosynthesis
- ADP [cytosol] + Phosphate [cytosol] + 4 H+ [extracellular space] <=> H2O [cytosol] + ATP [cytosol] + 3 H+ [cytosol]. F(1)-ATPase (EC 3.6.3.14, 7.1.2.2), encoded by SJA_RS12765 and SJA_RS12740 and SJA_RS10715 and SJA_RS12755 and atpD [SJA_RS12760] and atpA [SJA_RS12745].

adenosylcobalamin biosynthesis II (aerobic)
- S-Adenosyl-L-methionine + UroporphyrinogenIII <=> S-Adenosyl-homocysteine + H+ + Precorrin 1 in the cytosol. S-adenosyl-L-methionine:uroporphyrinogen-III C-methyltransferase (EC 2.1.1.107), encoded by cobA [SJA_RS13560] and cobA [SJA_RS07485] and SJA_RS13625.
- S-Adenosyl-L-methionine + Precorrin 1 <=> S-Adenosyl-homocysteine + Precorrin 2 in the cytosol. S-adenosyl-L-methionine:precorrin-1 C-methyltransferase (EC 2.1.1.107), encoded by cobA [SJA_RS13560] and cobA [SJA_RS07485] and SJA_RS13625.

Butanoate metabolism
- ATP + CoA + Acetoacetate => PPi + AMP + H+ + Acetoacetyl-CoA in the cytosol. Acetoacetate:CoA ligase (AMP-forming) (EC 6.2.1.16), encoded by SJA_RS01810 and SJA_RS18600 and SJA_RS01590 and SJA_RS18670 and SJA_RS15740 and SJA_RS06620 and SJA_RS18445 and SJA_RS05890 and SJA_RS16845 and SJA_RS08845 and SJA_RS19400 and SJA_RS07070 and SJA_RS00725.

superpathway of methylglyoxal degradation
- D-Lactate + Ubiquinone-8 => Pyruvate + Ubiquinol-8 in the cytosol. D-lactate dehydrogenase (EC 1.1.-.-, 1.1.2.4, 1.1.5.-), encoded by dld [SJA_RS06410].

acetoin degradation
- NAD + CoA + ACTN <=> NADH + Acetyl-CoA + H+ + Acetaldehyde in the cytosol. acetyl-CoA:acetoin O-acetyltransferase (EC 2.3.1.190), encoded by SJA_RS08840 and SJA_RS08835.

aerobic respiration I (cytochrome c)
- Succinate + Ubiquinone-8 <=> Fumarate + Ubiquinol-8 in the cytosol. fumarate reductase complex (i.e. FRD, involved in anaerobic respiration, repressed in aerobic respiration) (EC 1.3.5.1, 1.3.99.1), encoded by sdhA [SJA_RS05040] or (sdhD [SJA_RS05035] and sdhC [SJA_RS05030]) or (sdhA [SJA_RS05040] and SJA_RS11565).

long-chain fatty acid activation
- ATP + CoA + ocdca => PPi + AMP + H+ + strcoa in the cytosol. acyl-coenzyme A ligase (EC 6.2.1.3), encoded by SJA_RS01810 and SJA_RS18600 and SJA_RS01590 and SJA_RS18670 and SJA_RS15740 and SJA_RS06620 and SJA_RS18445 and SJA_RS05890 and SJA_RS16845 and SJA_RS19400 and SJA_RS08845 and SJA_RS07070 and SJA_RS00725.
- ATP + CoA + Myristic acid => PPi + AMP + H+ + Myristoyl-CoA in the cytosol. acyl-coenzyme A ligase (EC 6.2.1.3), encoded by SJA_RS01810 and SJA_RS18600 and SJA_RS01590 and SJA_RS18670 and SJA_RS15740 and SJA_RS06620 and SJA_RS18445 and SJA_RS05890 and SJA_RS16845 and SJA_RS19400 and SJA_RS08845 and SJA_RS07070 and SJA_RS00725.

Methionine and cysteine metabolism
- Succinate + H+ + Cystathionine <=> L-Cysteine + O-Succinyl-L-homoserine in the cytosol. O-Succinyl-L-homoserine succinate-lyase (adding cysteine) (EC 2.5.1.48), encoded by SJA_RS00090.

L-valine degradation I
- FADH2 + Methacrylyl-CoA => FAD + H+ + Isobutyryl-CoA in the cytosol. isobutyryl-CoA dehydrogenase (EC 1.3.8.-), encoded by SJA_RS09785.

Valine, leucine, and isoleucine metabolism
- NAD + 3-Hydroxyisobutyrate <=> NADH + H+ + 3-Oxo-2-methylpropanoate in the cytosol. 3-Hydroxy-2-methylpropanoate:NAD+ oxidoreductase (EC 1.1.1.31), encoded by mmsB [SJA_RS09795] or (SJA_RS18575 and SJA_RS01025 and SJA_RS09830 and SJA_RS17525 and SJA_RS18630 and SJA_RS01805 and SJA_RS00710 and SJA_RS16120).
- NAD + 2-Isopropylmalate => NADH + CO2 + 4MOP in the cytosol. 3-isopropylmalate dehydrogenase, no gene assigned.

Carbon fixation pathways in prokaryotes
- Fumarate + FADH2 => FAD + Succinate + H+ in the cytosol. Succinate:(acceptor) oxidoreductase (EC 1.3.99.1), encoded by sdhC [SJA_RS05030] or sdhD [SJA_RS05035] or (sdhA [SJA_RS05040] and SJA_RS11565).

superpathway of cytosolic glycolysis (plants), pyruvate dehydrogenase and TCA cycle
- NAD + CoA + 2-Oxoglutarate <=> NADH + CO2 + Succinyl-CoA in the cytosol. 2-Oxoglutarate dehydrogenase complex (EC 1.2.1.M9, 1.2.4.2, 1.8.1.4), encoded by SJA_RS11540 or lpdA [SJA_RS11525] or odhB [SJA_RS11535].

trehalose biosynthesis I
- UDP-glucose + D-glucose-6-phosphate <=> UDP + Trehalose 6-phosphate in the cytosol. UDPglucose:D-glucose-6-phosphate 1-alpha-D-glucosyltransferase (EC 2.4.1.15), encoded by otsA [SJA_RS06945].

Nucleotide Metabolism
- AMP + Triphosphate <=> ADP + PPi in the cytosol. adenylate kinase (Inorganic triphosphate), encoded by SJA_RS03065.

Aminobenzoate degradation
- H2O + 4-Nitrophenyl phosphate => Phosphate + PNP in the cytosol. 4-Nitrophenyl phosphate phosphohydrolase (EC 3.1.3.1, 3.1.3.2, 3.1.3.41), encoded by SJA_RS02875 and SJA_RS12240 and SJA_RS15025 and SJA_RS08420.

superpathway of histidine, purine, and pyrimidine biosynthesis
- S-Dihydroorotate + Ubiquinone-8 => Orotate + Ubiquinol-8 in the cytosol. (S)-dihydroorotate:quinone oxidoreductase (EC 1.3.3.1, 1.3.5.2), encoded by SJA_RS16070.

Transport, Outer Membrane Porin
- K+ [extracellular space] <=> K+ [cytosol]. Potassium uptake (EC 1.A.1.-.-), encoded by SJA_RS03260 and SJA_RS06700 and SJA_RS03525.

pentose phosphate pathway (oxidative branch) I
- NADP + D-glucose-6-phosphate <=> NADPH + H+ + 6-phospho-D-glucono-1-5-lactone in the cytosol. D-glucose-6-phosphate:NADP+ 1-oxidoreductase (EC 1.1.1.363, 1.1.1.49), encoded by zwf [SJA_RS09860].

Fatty acid activation
- ATP + CoA + octadecenoate => PPi + AMP + Octadecenoyl-CoA in the cytosol. fatty-acid--CoA ligase (octadecenoate), encoded by SJA_RS01810 and SJA_RS18600 and SJA_RS01590 and SJA_RS18670 and SJA_RS15740 and SJA_RS06620 and SJA_RS18445 and SJA_RS05890 and SJA_RS08845 and SJA_RS19400 and SJA_RS16845 and SJA_RS07070 and SJA_RS00725.

Lipids
- 12 NADPH + Acetyl-CoA + 17 H+ + 6 Malonyl-CoA => 5 H2O + 12 NADP + 7 CoA + 6 CO2 + Myristic acid in the cytosol. b-ketoacyl synthetase (n-C14:0), no gene assigned.

Lipid A-core biosynthesis (E. coli K-12)
- 3 H+ + kdo2-lipid a + ADP-L-glycero-D-manno-heptose => ADP + heptosyl-kdo2-lipidA in the cytosol. heptosyltransferase I (LPS core synthesis) (EC 2.4.-.-), no gene assigned.
- ADP-L-glycero-D-manno-heptose + heptosyl-kdo2-lipidA => ADP + heptosyl-heptosyl-kdo2-lipidA in the cytosol. heptosyltransferase II (LPS core synthesis) (EC 2.-.-.-), no gene assigned.

Threonine and Lysine Metabolism
- NADPH + NH3 + 2 H+ + tetrahydrodipicolinate => NADP + meso-2,6-Diaminopimelate in the cytosol. diaminopimelate dehydrogenase, no gene assigned.

Teichoic acid biosynthesis
- Isopentenyldiphosphate + all-trans-Hexaprenyl diphosphate => PPi + H+ + all-trans-Heptaprenyl diphosphate in the cytosol. trans-hexaprenyltranstransferase (EC 2.5.1.-, 2.5.1.30), no gene assigned.

Transport, extracellular
- Ca2+ [extracellular space] + H+ [cytosol] => Ca2+ [cytosol] + H+ [extracellular space]. calcium transport in/out via proton antiporter (EC 2.A.19.-.-), no gene assigned.

L-lysine biosynthesis I
- Pyruvate + L-Aspartate4-semialdehyde => 2 H2O + H+ + Dihydrodipicolinate in the cytosol. L-Aspartate-4-semialdehyde hydro-lyase (adding pyruvate and cyclizing) (EC 4.2.1.52), no gene assigned.

Toluene degradation
- H2O + NADP + p-Hydroxybenzaldehyde => NADPH + 2 H+ + 4-Hydroxybenzoate in the cytosol. 4-Hydroxybenzaldehyde:NADP+ oxidoreductase (EC 1.2.1.7), no gene assigned.

Fatty acid synthesis
- 16 NADPH + 15 H+ + Acetoacetyl-ACP + 7 Malonyl-acyl-carrierprotein- => 8 H2O + 16 NADP + 7 CO2 + 7 ACP + Octadecanoyl-ACP in the cytosol. Fatty acid biosynthesis (n-C18:0), no gene assigned.